Mannan Metabolism in an organism or community that the file does not name
Subsystem of SRR9205875.asm1 (Gibbons-Lab/2021_microbiome_course_data), a genome-scale metabolic model of an organism or community that the file does not name. It holds 7 reactions and 1 gene.
The model file names no subsystems; reactions are grouped by the subsystem or pathway that their identifiers have in BiGG, VMH, KEGG or MetaCyc, so a group may be only a fragment of its pathway.

1. Hydrolysis of galactomannan (GALMAN4)
   Galactomannan(n=4 repeat units mannose, alpha-1,4 man) + 3 H2O -> D-Galactose + 3 D-Mannose  (cytosol)
   Genes: k141_1611_6
   MetaNetX MNXR99988

2. Hydrolysis of galactomannan (GALMAN6)
   Galactomannan(n=6 repeat units mannose, alpha-1,4 man) + 5 H2O -> 2 D-Galactose + 4 D-Mannose  (cytosol)
   Genes: k141_1611_6
   MetaNetX MNXR99990

3. Hydrolysis of glucomannan (GLCMAN4)
   Glucomannan (n=4 repeat units, glc beta-1,4 man) + 3 H2O -> D-Glucose + 3 D-Mannose  (cytosol)
   Genes: k141_1611_6
   MetaNetX MNXR100181

4. Hydrolysis of glucomannan (GLCMAN6)
   Glucomannan (n=6 repeat units, glc beta-1,4 man) + 5 H2O -> 2 D-Glucose + 4 D-Mannose  (cytosol)
   Genes: k141_1611_6
   MetaNetX MNXR100183

5. Mannase (MANA3)
   H2O + Mannotetraose -> D-Mannose + Mannotriose (beta-1,4)  (cytosol)
   Genes: k141_1611_6
   MetaNetX MNXR101388

6. Mannase (MANA2)
   H2O + Mannotriose (beta-1,4) -> D-Mannose + Mannobiose (beta-1,4)  (cytosol)
   Genes: k141_1611_6
   MetaNetX MNXR101387

7. Mannase (MANA1)
   H2O + Mannobiose (beta-1,4) -> 2 D-Mannose  (cytosol)
   Genes: k141_1611_6
   MetaNetX MNXR101386